Cardiolipin Biosynthesis CL(a-13:0/i-12:0/i-15:0/i-12:0) (SMP0045424, PW046330)

Organism: Homo sapiens
Category: Disease

Summary:
Cardiolipin (CL) is an important component of the inner mitochondrial membrane where it constitutes about 20% of the total lipid composition. It is essential for the optimal function of numerous enzymes that are involved in mitochondrial energy metabolism. (Wikipedia) Cardiolipin biosynthesis occurs mainly in the mitochondria, but there also exists an alternative synthesis route for CDP-diacylglycerol that takes place in the endoplasmic reticulum. This second route may supplement this pathway. All membrane-localized enzymes are coloured dark green in the image. First, dihydroxyacetone phosphate (or glycerone phosphate) from glycolysis is used by the cytosolic enzyme glycerol-3-phosphate dehydrogenase [NAD(+)] to synthesize sn-glycerol 3-phosphate. Second, the mitochondrial outer membrane enzyme glycerol-3-phosphate acyltransferase esterifies an acyl-group to the sn-1 position of sn-glycerol 3-phosphate to form 1-acyl-sn-glycerol 3-phosphate (lysophosphatidic acid or LPA). Third, the enzyme 1-acyl-sn-glycerol-3-phosphate acyltransferase converts LPA into phosphatidic acid (PA or 1,2-diacyl-sn-glycerol 3-phosphate) by esterifying an acyl-group to the sn-2 position of the glycerol backbone. PA is then transferred to the inner mitochondrial membrane to continue cardiolipin synthesis. Fourth, magnesium-dependent phosphatidate cytidylyltransferase catalyzes the conversion of PA into CDP-diacylglycerol. Fifth, CDP-diacylglycerol--glycerol-3-phosphate 3-phosphatidyltransferase synthesizes phosphatidylglycerophosphate (PGP). Sixth, phosphatidylglycerophosphatase and protein-tyrosine phosphatase dephosphorylates PGP to form phosphatidylglycerol (PG). Last, cardiolipin synthase catalyzes the synthesis of cardiolipin by transferring a phosphatidyl group from a second CDP-diacylglycerol to PG. It requires a divalent metal cation cofactor. Newly synthesized cardiolipins undergo remodeling, a process carried out by the enzyme tafazzin. A mutated tafazzin gene disrupts this post-synthetic remodeling and causes Barth syndrome (BTHS), an X-linked human disease (PMID: 16973164). BTHS patients seem to lack acyl specificity and consequently, many potential cardiolipin species can exist (PMID: 16226238).

Proteins:
Phosphatidate cytidylyltransferase 2 (CDS2, O95674); Cardiolipin synthase (CRLS1, Q9UJA2); CDP-diacylglycerol--glycerol-3-phosphate 3-phosphatidyltransferase, mitochondrial (PGS1, Q32NB8); Glycerol-3-phosphate acyltransferase 1, mitochondrial (GPAM, Q9HCL2); Glycerol-3-phosphate dehydrogenase [NAD(+)], cytoplasmic (GPD1, P21695); Phosphatidylglycerophosphatase and protein-tyrosine phosphatase 1 (PTPMT1, Q8WUK0); 1-acyl-sn-glycerol-3-phosphate acyltransferase epsilon (AGPAT5, Q9NUQ2)

Metabolites:
Anteisotridecanoyl-CoA; CDP-DG(a-13:0/i-12:0); CDP-DG(i-15:0/i-12:0); CL(a-13:0/i-12:0/i-15:0/i-12:0); Coenzyme A; Cytidine monophosphate; Cytidine triphosphate; Dihydroxyacetone phosphate; Glycerol 3-phosphate; Hydrogen Ion; Isododecanoyl-CoA; LPA(a-13:0/0:0); NAD; NADH; PA(a-13:0/i-12:0); PG(a-13:0/i-12:0); PGP(a-13:0/i-12:0); Phosphate; Pyrophosphate; Water

Reactions:
1. NADH + Dihydroxyacetone phosphate + Hydrogen Ion => NAD + Glycerol 3-phosphate; enzyme: Glycerol-3-phosphate dehydrogenase [NAD(+)], cytoplasmic (GPD1)
2. Anteisotridecanoyl-CoA + Glycerol 3-phosphate => Coenzyme A + LPA(a-13:0/0:0); enzyme: Glycerol-3-phosphate acyltransferase 1, mitochondrial (GPAM)
3. Isododecanoyl-CoA + LPA(a-13:0/0:0) => Coenzyme A + PA(a-13:0/i-12:0); enzyme: 1-acyl-sn-glycerol-3-phosphate acyltransferase epsilon (AGPAT5)
4. PA(a-13:0/i-12:0) + Cytidine triphosphate => CDP-DG(a-13:0/i-12:0) + Pyrophosphate; enzyme: Phosphatidate cytidylyltransferase 2 (CDS2); EC 2.7.7.41
5. CDP-DG(a-13:0/i-12:0) + Glycerol 3-phosphate => Cytidine monophosphate + PGP(a-13:0/i-12:0); enzyme: CDP-diacylglycerol--glycerol-3-phosphate 3-phosphatidyltransferase, mitochondrial (PGS1); EC 2.7.8.5
6. Water + PGP(a-13:0/i-12:0) => PG(a-13:0/i-12:0) + Phosphate; enzyme: Phosphatidylglycerophosphatase and protein-tyrosine phosphatase 1 (PTPMT1)
7. CDP-DG(i-15:0/i-12:0) + PG(a-13:0/i-12:0) => Cytidine monophosphate + CL(a-13:0/i-12:0/i-15:0/i-12:0); enzyme: Cardiolipin synthase (CRLS1)

Linked pathways:
Glycolysis via Dihydroxyacetone phosphate

References:
PMID 16678169, PMID 21173190, PMID 22409430, PMID 18238778, PMID 16460752, PMID 24549054, PMID 7772607, PMID 14702039, PMID 17974005